oh2_transposed_filled_constrained (YahyaFarooqi/AntiGEM): Amino acids and related molecules
Organism: Bacillus subtilis subsp. subtilis str. 168
10 reactions and 10 genes.
The model file names no subsystems; reactions are grouped by the subsystem or pathway that their identifiers have in BiGG, VMH, KEGG or MetaCyc, so a group may be only a fragment of its pathway.

1. ATPL arginine N phosphotransferase (ARGKr), EC 2.7.3.3
   L-Arginine + ATP → ADP + L Arginine phosphate + H+  (cytosol)
   Rhea 22943, 22941; KEGG R00554; MetaNetX MNXR95943 Closed in the default model.

2. Tetrahydrodipicolinate acetyltransferase (APATi), EC 2.3.1.-, 2.3.1.89
   Acetyl-CoA + H2O + 2,3,4,5-Tetrahydrodipicolinate → N Acetyl L 2 amino 6 oxopimelate + CoA  (cytosol)
   Genes: dapH
   Rhea 13086, 13085; KEGG R04364; MetaNetX MNXR95864

3. Acetyl L L diaminopimelate aminotransferase (APTA1i)
   N Acetyl L 2 amino 6 oxopimelate + L-Glutamate → N6 Acetyl LL 2 6 diaminopimelate + 2-Oxoglutarate  (cytosol)
   Genes: dapX
   MetaNetX MNXR95903

4. N6 acetyl LL 2 6 diaminoheptanedioate amidohydrolase (ADPDA)
   N6 Acetyl LL 2 6 diaminopimelate + H2O → LL-2,6-Diaminoheptanedioate + Acetate  (cytosol)
   Genes: dapI
   MetaNetX MNXR95477

5. Imidazole glycerol 3 phosphate synthase (IG3PS_1), EC 4.1.3.-, 2.4.2.-
   L-Glutamine + 5-[(5-phospho-1-deoxyribulos-1-ylamino)methylideneamino]-1-(5-phosphoribosyl)imidazole-4-carboxamide → 5-Amino-1-(5-Phospho-D-ribosyl)imidazole-4-carboxamide + D-erythro-1-(Imidazol-4-yl)glycerol 3-phosphate + L-Glutamate + 2 H+  (cytosol)
   Genes: hisF
   Rhea 24796, 24794; KEGG R04558; MetaNetX MNXR100811

6. Imidazoleglycerol phosphate dehydratase (IGPDH_1), EC 4.2.1.19
   D-erythro-1-(Imidazol-4-yl)glycerol 3-phosphate + H+ → H2O + 3-(Imidazol-4-yl)-2-oxopropyl phosphate  (cytosol)
   Genes: hisB
   Rhea 11041, 11043; KEGG R03457; MetaNetX MNXR100813

7. Histidinol phosphate transaminase (HSTPTr), EC 2.6.1.9
   L-Glutamate + 3-(Imidazol-4-yl)-2-oxopropyl phosphate → 2-Oxoglutarate + H+ + L-Histidinol phosphate  (cytosol)
   Genes: hisH or hisC
   Rhea 23747, 23745; KEGG R03243; MetaNetX MNXR95852

8. Ornithine transacetylase (ORNTAC_1), EC 2.3.1.35
   N2-Acetyl-L-ornithine + L-Glutamate → N-Acetyl-L-glutamate + L Ornithine  (cytosol)
   Genes: argJ
   Rhea 15349, 15350; KEGG R02282; MetaNetX MNXR102221

9. Ornithine carbamoyltransferase (OCBT_1), EC 2.1.3.3
   Carbamoyl phosphate + L Ornithine → L-Citrulline + H+ + Phosphate  (cytosol)
   Genes: argF
   Rhea 19514, 19516; KEGG R01398; MetaNetX MNXR102137

10. Phosphoribosyl AMP cyclohydrolase (PRAMPC_1), EC 3.5.4.19
   H2O + H+ + 1-(5-Phosphoribosyl)-AMP → 1-(5-Phosphoribosyl)-5-[(5-phosphoribosylamino)methylideneamino]imidazole-4-carboxamide  (cytosol)
   Genes: hisIE
   Rhea 20049, 20050; KEGG R04037; MetaNetX MNXR103154